One subsystem of reconC (gabrielatof/MCF7-Fn-MetabolicModel), a genome-scale metabolic model of Homo sapiens: 4 reactions and 6 genes.

1. L-alanine transaminase, EC 2.6.1.2
   2-oxoglutarate(2-) + L-alanine <=> pyruvate + L-glutamate(1-)  (cytoplasm)
   Genes: GPT2 [HGNC:18062] or GPT [HGNC:4552]
   Evidence: PMID 11863375

2. glutaminase (mitochondrial), EC 3.5.1.2
   H2O + L-glutamine => L-glutamate(1-) + ammonium  (mitochondrion)
   Genes: GLS2 [HGNC:29570] or GLS [HGNC:4331]
   Evidence: PMID 10719215, 12579526

3. glutamate dehydrogenase (NAD) (mitochondrial), EC 1.4.1.3
   H2O + NAD(1-) + L-glutamate(1-) <=> H+ + 2-oxoglutarate(2-) + NADH(2-) + ammonium  (mitochondrion)
   Genes: GLUD1 [HGNC:4335] or GLUD2 [HGNC:4336]
   Evidence: PMID 12324473, 3368458

4. glutamate dehydrogenase (NADP), mitochondrial, EC 1.4.1.4
   H2O + NADP(3-) + L-glutamate(1-) <=> H+ + NADPH(4-) + 2-oxoglutarate(2-) + ammonium  (mitochondrion)
   Genes: GLUD1 [HGNC:4335] or GLUD2 [HGNC:4336]
   Evidence: PMID 12324473, 3368458

Subsystem: Glutamate metabolism